ecModel (SysBioChalmers/EnzymeConstrained_humanModels): Alanine, aspartate and glutamate metabolism
Organism: Homo sapiens
42 reactions and 23 genes.

- 1-pyrroline-5-carboxylate [mitochondria] + 2 H2O [mitochondria] + NAD+ [mitochondria] + 2.3148e-05 prot_P30038 [extracellular] -> glutamate [mitochondria] + H+ [mitochondria] + NADH [mitochondria]. (No1), encoded by ALDH4A1.
- glutamate [mitochondria] + H2O [mitochondria] + NAD+ [mitochondria] + 3.3467e-06 prot_P00367 [extracellular] -> AKG [mitochondria] + 2 H+ [mitochondria] + NADH [mitochondria] + NH3 [mitochondria]. (reversible) (No1), encoded by GLUD1.
- AKG [mitochondria] + 2 H+ [mitochondria] + NADH [mitochondria] + NH3 [mitochondria] + 2.1368e-06 prot_P00367 [extracellular] -> glutamate [mitochondria] + H2O [mitochondria] + NAD+ [mitochondria]. (No1), encoded by GLUD1.
- glutamate [mitochondria] + H2O [mitochondria] + NADP+ [mitochondria] + 6.9514e-07 prot_P00367 [extracellular] -> AKG [mitochondria] + 2 H+ [mitochondria] + NADPH [mitochondria] + NH3 [mitochondria]. (reversible) (No1), encoded by GLUD1.
- AKG [mitochondria] + 2 H+ [mitochondria] + NADPH [mitochondria] + NH3 [mitochondria] + 7.1685e-07 prot_P00367 [extracellular] -> glutamate [mitochondria] + H2O [mitochondria] + NADP+ [mitochondria]. (No1), encoded by GLUD1.
- glutamate [mitochondria] + OAA [mitochondria] + 6.3131e-07 prot_P00505 [extracellular] -> AKG [mitochondria] + aspartate [mitochondria]. (reversible) (No1), encoded by GOT2.
- AKG [mitochondria] + aspartate [mitochondria] + 6.3131e-07 prot_P00505 [extracellular] -> glutamate [mitochondria] + OAA [mitochondria]. (No1), encoded by GOT2.
- glutamate [mitochondria] + pyruvate [mitochondria] + 3.215e-05 prot_Q8TD30 [extracellular] -> AKG [mitochondria] + alanine [mitochondria]. (reversible) (No1), encoded by GPT2.
- 3-sulfinoalanine [mitochondria] + AKG [mitochondria] + H+ [mitochondria] + 6.3131e-07 prot_P00505 [extracellular] -> 3-sulfinylpyruvic acid [mitochondria] + glutamate [mitochondria]. (No1), encoded by GOT2.
- AKG [mitochondria] + alanine [mitochondria] + 2.4719e-06 prot_Q8TD30 [extracellular] -> glutamate [mitochondria] + pyruvate [mitochondria]. (No1), encoded by GPT2.
- glutamine [mitochondria] + pyruvate [mitochondria] + 9.5785e-06 prot_Q6YP21 [extracellular] -> 2-oxoglutaramate [mitochondria] + alanine [mitochondria]. (No1), encoded by KYAT3.
- 2-oxoglutaramate [mitochondria] + H2O [mitochondria] + 1.5873e-05 prot_Q9NQR4 [extracellular] -> AKG [mitochondria] + H+ [mitochondria] + NH3 [mitochondria]. (No1), encoded by NIT2.
- AKG [mitochondria] + tyrosine [mitochondria] + 6.3131e-07 prot_P00505 [extracellular] -> 4-hydroxyphenylpyruvate [mitochondria] + glutamate [mitochondria]. (No1), encoded by GOT2.
- asparagine [mitochondria] + H2O [mitochondria] + 8.7078e-05 prot_Q7L266 [extracellular] -> aspartate [mitochondria] + H+ [mitochondria] + NH3 [mitochondria]. (No1), encoded by ASRGL1.
- GSSG [mitochondria] + H+ [mitochondria] + NADPH [mitochondria] + 1.3228e-06 prot_P00390 [extracellular] -> 2 GSH [mitochondria] + NADP+ [mitochondria]. (No1), encoded by GSR.
- glutamine [mitochondria] + H2O [mitochondria] + 1.2626e-05 prot_O94925 [extracellular] -> glutamate [mitochondria] + H+ [mitochondria] + NH3 [mitochondria]. (No1), encoded by GLS.
- GSSG [cytosol] + H+ [cytosol] + NADPH [cytosol] + 1.3228e-06 prot_P00390 [extracellular] -> 2 GSH [cytosol] + NADP+ [cytosol]. (No1), encoded by GSR.
- H2O [mitochondria] + NADP+ [mitochondria] + succinate semialdehyde [mitochondria] + 1.1804e-07 prot_P00338 [extracellular] -> 2 H+ [mitochondria] + NADPH [mitochondria] + succinate [mitochondria]. (No1), encoded by LDHA.
- H2O [cytosol] + N-acetyl-L-aspartate [cytosol] + 9.1676e-05 prot_Q96HD9 [extracellular] -> acetate [cytosol] + aspartate [cytosol]. (No1), encoded by ACY3.
- acetate [cytosol] + asparagine [cytosol] + 9.1676e-05 prot_Q96HD9 [extracellular] -> H2O [cytosol] + N-acetyl-L-asparagine [cytosol]. (reversible) (No1), encoded by ACY3.
- H2O [cytosol] + N-acetyl-L-asparagine [cytosol] + 9.1676e-05 prot_Q96HD9 [extracellular] -> acetate [cytosol] + asparagine [cytosol]. (No1), encoded by ACY3.
- asparagine [cytosol] + H2O [cytosol] + 8.7078e-05 prot_Q7L266 [extracellular] -> aspartate [cytosol] + H+ [cytosol] + NH3 [cytosol]. (No1), encoded by ASRGL1.
- aspartate [cytosol] + ATP [cytosol] + citrulline [cytosol] + 2.145e-05 prot_P00966 [extracellular] -> AMP [cytosol] + argininosuccinate [cytosol] + H+ [cytosol] + PPi [cytosol]. (No1), encoded by ASS1.
- argininosuccinate -> pmet_HMR_3813_REV in the cytosol. (reversible) (arm), encoded by ASL or CRCP.
- 8.4688e-05 prot_P04424 [extracellular] + pmet_HMR_3813_REV [cytosol] -> arginine [cytosol] + fumarate [cytosol]. (reversible) (No1), encoded by ASL.
- arginine + fumarate -> pmet_HMR_3813 in the cytosol. (arm), encoded by ASL or CRCP.
- pmet_HMR_3813 [cytosol] + 8.0515e-06 prot_P04424 [extracellular] -> argininosuccinate [cytosol]. (No1), encoded by ASL.
- pmet_HMR_3813 [cytosol] + 8.0515e-06 prot_O75575 [extracellular] -> argininosuccinate [cytosol]. (No2), encoded by CRCP.
- 8.4688e-05 prot_O75575 [extracellular] + pmet_HMR_3813_REV [cytosol] -> arginine [cytosol] + fumarate [cytosol]. (reversible) (No2), encoded by CRCP.
- AKG [cytosol] + aspartate [cytosol] + 8.6266e-07 prot_P17174 [extracellular] -> glutamate [cytosol] + OAA [cytosol]. (No1), encoded by GOT1.
- ATP [cytosol] + glutamate [cytosol] + NH3 [cytosol] + 5.2709e-06 prot_P15104 [extracellular] -> ADP [cytosol] + glutamine [cytosol] + Pi [cytosol]. (No1), encoded by GLUL.
- glutamine [cytosol] + H2O [cytosol] + 1.2626e-05 prot_Q9UI32 [extracellular] -> glutamate [cytosol] + H+ [cytosol] + NH3 [cytosol]. (No1), encoded by GLS2.
- glutamate [cytosol] + OAA [cytosol] + 8.6266e-07 prot_P17174 [extracellular] -> AKG [cytosol] + aspartate [cytosol]. (reversible) (No1), encoded by GOT1.
- aspartate [cytosol] + 1.3603e-06 prot_P07954 [extracellular] -> fumarate [cytosol] + H+ [cytosol] + NH3 [cytosol]. (No1), encoded by FH.
- aspartate [cytosol] + ATP [cytosol] + glutamine [cytosol] + H2O [cytosol] + 0.0001634 prot_P08243 [extracellular] -> AMP [cytosol] + asparagine [cytosol] + glutamate [cytosol] + H+ [cytosol] + PPi [cytosol]. (No1), encoded by ASNS.
- glutamine [cytosol] + pyruvate [cytosol] + 9.5785e-06 prot_Q16773 [extracellular] -> 2-oxoglutaramate [cytosol] + alanine [cytosol]. (No1), encoded by KYAT1.
- 2-oxoglutaramate [cytosol] + H2O [cytosol] + 1.5873e-05 prot_Q9NQR4 [extracellular] -> AKG [cytosol] + H+ [cytosol] + NH3 [cytosol]. (No1), encoded by NIT2.
- alanine -> D-alanine in the cytosol. (reversible), encoded by PLPBP.
- D-alanine -> alanine in the cytosol. HMR_7642, encoded by PLPBP.
- H2O + NAD+ + succinate semialdehyde -> pmet_HMR_4285 in the mitochondria. (arm), encoded by ALDH5A1 or KIAA0319.
- pmet_HMR_4285 [mitochondria] + 4.0258e-06 prot_P51649 [extracellular] -> 2 H+ [mitochondria] + NADH [mitochondria] + succinate [mitochondria]. (No1), encoded by ALDH5A1.
- pmet_HMR_4285 [mitochondria] + 4.0258e-06 prot_Q5VV43 [extracellular] -> 2 H+ [mitochondria] + NADH [mitochondria] + succinate [mitochondria]. (No2), encoded by KIAA0319.

Genes: PLPBP, GLUD1, ASS1, ASL, CRCP, ALDH4A1, GOT2, GOT1, FH, ASRGL1, GSR, GLUL, GLS, GLS2, ASNS, GPT2, NIT2, KYAT1, KYAT3, LDHA, ACY3, ALDH5A1, KIAA0319